Lactobacillus plantarum strain CGMCC 8198 (Tjmoutinho/Lactobacillus): Glyoxylate and dicarboxylate metabolism
Organism: Lactiplantibacillus plantarum
8 reactions and 7 genes.
The model file names no subsystems; reactions are grouped by the subsystem or pathway that their identifiers have in BiGG, VMH, KEGG or MetaCyc, so a group may be only a fragment of its pathway.

reaction | equation | compartment | EC | gene rule | PMID
rxn01280_c: (R)-Glycerate:NAD+ oxidoreductase | NAD + Glycerate ⇌ NADH + H+ + Tartronate semialdehyde | cytosol | 1.1.1.60 | 1590_._308_._peg_._2097 or 1590_._308_._peg_._2097 | -
rxn01281_c: (R)-Glycerate:NADP+ oxidoreductase | NADP + Glycerate ⇌ NADPH + H+ + Tartronate semialdehyde | cytosol | 1.1.1.60 | 1590_._308_._peg_._2097 or 1590_._308_._peg_._2097 | -
rxn00245_c: (R,R)-tartrate hydro-lyase (oxaloacetate-forming) | Tartrate → H2O + Oxaloacetate | cytosol | 4.2.1.32 | 1590_._308_._peg_._770 or 1590_._308_._peg_._771 | -
rxn00324_c: Glycolate:NADP+ oxidoreductase | NADP + Glycolate ⇌ NADPH + Glyoxalate + H+ | cytosol | 1.1.1.26, 1.1.1.79 | 1590_._308_._peg_._425 and 1590_._308_._peg_._425 | -
rxn00512_c: Glycolate:NAD+ oxidoreductase | NAD + Glycolate ⇌ NADH + Glyoxalate + H+ | cytosol | 1.1.1.26, 1.1.1.29, 1.1.99.14 | (1590_._308_._peg_._425 and 1590_._308_._peg_._425) or 1590_._308_._peg_._425 | -
rxn00328_c: 4-hydroxy-2-oxoglutarate glyoxylate-lyase (pyruvate-forming) | 4-Hydroxy-2-oxoglutarate ⇌ Pyruvate + Glyoxalate | cytosol | 4.1.3.16, 4.1.3.42 | (1590_._308_._peg_._355 and 1590_._308_._peg_._355) or 1590_._308_._peg_._355 | -
rxn00908_c: glycine synthase | NAD + Glycine + Tetrahydrofolate ⇌ NADH + CO2 + NH3 + 5-10-Methylenetetrahydrofolate | cytosol | 1.4.4.2, 1.8.1.4, 2.1.2.10 | 1590_._308_._peg_._2202 | -
rxn01014_c: hydroxypyruvate carboxy-lyase (glycolaldehyde-forming) | H+ + Hydroxypyruvate ⇌ CO2 + Glycolaldehyde | cytosol | 4.1.1.40 | 1590_._308_._peg_._2339 | -